bigg_universe (cdanielmachado/carveme): Alternate Carbon Metabolism (part 1 of 2)
Organism: an organism or community that the file does not name
301 reactions.
The model file names no subsystems; reactions are grouped by the subsystem or pathway that their identifiers have in BiGG, VMH, KEGG or MetaCyc, so a group may be only a fragment of its pathway.

- (S)-Propane-1,2-diol [extracellular space] <=> (S)-Propane-1,2-diol [cytosol]. S-Propane-1,2-diol facilitated transport, no gene assigned. MetaNetX MNXR94684.
- H+ + L-Lactaldehyde + NADH <=> (S)-Propane-1,2-diol + NAD+ in the cytosol. Lacaldehyde reductase (S-propane-1,2-diol forming) (EC 1.1.1.77), no gene assigned. Rhea 15933, 15934; KEGG R02258; MetaNetX MNXR95714.
- H+ + L-Lactaldehyde + NADPH <=> (S)-Propane-1,2-diol + NADP+ in the cytosol. Lacaldehyde reductase (S-propane-1,2-diol forming), no gene assigned.
- (S)-Propane-1,2-diol <=> H2O + Propanal in the cytosol. Propanediol dehydratase (EC 4.2.1.28), no gene assigned. MetaNetX MNXR103104.
- H2O + NADP+ + Propanal <=> 2 H+ + NADPH + Propionate (n-C3:0) in the cytosol. Aldehyde dehydrogenase (propanal, NADP), no gene assigned. MetaNetX MNXR95754.
- ATP + CoA + Propionate (n-C3:0) <=> ADP + Phosphate + Propanoyl-CoA in the cytosol. Acetate-CoA ligase (ADP-forming) (EC 6.2.1.13), no gene assigned. MetaNetX MNXR95221.
- H2O + Oxaloacetate + Propanoyl-CoA <=> 2-Methylcitrate + CoA + H+ in the cytosol. 2-methylcitrate synthase (EC 2.3.3.5), no gene assigned. Rhea 23780, 23781; KEGG R00931; MetaNetX MNXR101417.
- 2-Methylcitrate <=> Cis-2-Methylaconitate + H2O in the cytosol. 2-methylcitrate dehydratase (EC 4.2.1.79), no gene assigned. Rhea 17725, 17726; KEGG R04424; MetaNetX MNXR101413.
- Cis-2-Methylaconitate + H2O <=> Methylisocitrate in the cytosol. 2-methylisocitrate dehydratase (EC 4.2.1.99), no gene assigned. Rhea 17941, 17942; KEGG R04425; MetaNetX MNXR101580.
- Methylisocitrate <=> Pyruvate + Succinate in the cytosol. Methylisocitrate lyase (EC 4.1.3.30), no gene assigned. Rhea 16809, 16810; KEGG R00409; MetaNetX MNXR101415.
- 2-dehydro-3-deoxy-D-arabinonate <=> Glycolaldehyde + Pyruvate in the cytosol. 2-dehydro-3-deoxy-D-arabinonate Aldolase, no gene assigned.
- N-Acetylneuraminate <=> N-Acetyl-D-mannosamine + Pyruvate in the cytosol. N-Acetylneuraminate lyase (EC 4.1.3.3), no gene assigned. Rhea 23296, 23297; KEGG R01811; MetaNetX MNXR95296.
- N-Acetyl-D-mannosamine + ATP <=> N-Acetyl-D-mannosamine 6-phosphate + ADP + H+ in the cytosol. N-acetyl-D-mannosamine kinase (EC 2.7.1.60), no gene assigned. Rhea 25253, 25254; KEGG R02705; MetaNetX MNXR95805.
- N-Acetyl-D-mannosamine 6-phosphate <=> N-Acetyl-D-glucosamine 6-phosphate in the cytosol. N-acetylmannosamine 6-phosphate epimerase (EC 5.1.3.9), no gene assigned. Rhea 25257, 25258; KEGG R02087; MetaNetX MNXR95804.
- N-acetylmuramate 6-phosphate + H2O <=> N-Acetyl-D-glucosamine 6-phosphate + D-Lactate in the cytosol. N-acetylmuramate 6-phosphate hydrolase (EC 4.2.1.126), no gene assigned. Rhea 26410, 26411; KEGG R08555; MetaNetX MNXR95273.
- N-Acetyl-D-glucosamine 6-phosphate + H2O <=> Acetate + D-Glucosamine 6-phosphate in the cytosol. N-acetylglucosamine-6-phosphate deacetylase (EC 3.5.1.25), no gene assigned. Rhea 22936, 22937; KEGG R02059; MetaNetX MNXR95528.
- Acetoacetate + Acetyl-CoA <=> Acetoacetyl-CoA + Acetate in the cytosol. Acetyl-CoA:acetoacetyl-CoA transferase (EC 2.8.3.8, 2.8.3.9), no gene assigned. Rhea 27806, 27807; KEGG R01359; MetaNetX MNXR95193.
- Butanoyl-CoA + FAD + H2O + NAD+ <=> Acetoacetyl-CoA + FADH2 + H+ + NADH in the cytosol. Fatty acid oxidation (Butanoyl-CoA ), no gene assigned. MetaNetX MNXR99260.
- Acetaldehyde + Ferredoxin (oxidized form 4:2) + H2O <=> Acetate + Ferredoxin (reduced form 4:2) + 3 H+ in the cytosol. Acetaldehyde:ferredoxin oxidoreductase, no gene assigned. MetaNetX MNXR95209.
- Acetaldehyde + H2O + NAD+ <=> Acetate + 2 H+ + NADH in the cytosol. Aldehyde dehydrogenase (acetaldehyde, NAD) (EC 1.2.1.3, 1.2.1.5), no gene assigned. Rhea 25294, 25295; KEGG R00710; MetaNetX MNXR95749.
- Acetaldehyde + H2O + NADP+ <=> Acetate + 2 H+ + NADPH in the cytosol. Aldehyde dehydrogenase (acetaldehyde, NADP) (EC 1.2.1.-, 1.2.1.4, 1.2.1.5), no gene assigned. Rhea 25298, 25299; KEGG R00711; MetaNetX MNXR95750.
- Acetyl-CoA + Butyrate (n-C4:0) <=> Acetate + Butanoyl-CoA in the cytosol. Acetyl-CoA:butyrate-CoA transferase (EC 2.8.3.8), no gene assigned. MetaNetX MNXR96217.
- Diacetylchitobiose-6-phosphate + H2O <=> Acetate + N-monoacetylchitobiose 6'-phosphate in the cytosol. Chito-oligosaccharide mono-deacetylase, no gene assigned.
- Acetyl-CoA + Hexanoate (n-C6:0) <=> Acetate + Hexanoyl-CoA (n-C6:0CoA) in the cytosol. Acetyl-CoA:hexanoate-CoA transferase (EC 2.8.3.8), no gene assigned. MetaNetX MNXR100751.
- H2O + N-monoacetylchitobiose 6'-phosphate <=> N-Acetyl-D-glucosamine 6-phosphate + D-Glucosamine in the cytosol. Monoacetylchitobiose-6-phosphate hydrolase, no gene assigned.
- Chitobiose-6-phosphate + H2O <=> N-Acetyl-D-glucosamine 6-phosphate + N-Acetyl-D-glucosamine in the cytosol. Chitobiose-6-phosphate hydrolase, no gene assigned. MetaNetX MNXR96671.
- Diacetylchitobiose-6-phosphate + H2O <=> N-Acetyl-D-glucosamine 6-phosphate + N-Acetyl-D-glucosamine in the cytosol. Diacetylchitobiose-6-phosphate hydrolase, no gene assigned. MetaNetX MNXR96671.
- Butanal + Ferredoxin (oxidized form 4:2) + H2O <=> Butyrate (n-C4:0) + Ferredoxin (reduced form 4:2) + 3 H+ in the cytosol. Butyraldehyde:ferredoxin oxidoreductase, no gene assigned. MetaNetX MNXR96348.
- Butanal + H2O + NAD+ <=> Butyrate (n-C4:0) + 2 H+ + NADH in the cytosol. Aldehyde dehydrogenase (butanal, NAD), no gene assigned. MetaNetX MNXR95755.
- 2-Oxobutanoate + CoA + Ferredoxin (oxidized form 4:2) <=> CO2 + Ferredoxin (reduced form 4:2) + H+ + Propanoyl-CoA in the cytosol. Pyruvate synthase, no gene assigned. MetaNetX MNXR103063.
- Ferredoxin (oxidized form 4:2) + H2O + Propanal <=> Ferredoxin (reduced form 4:2) + 3 H+ + Propionate (n-C3:0) in the cytosol. Propanal:ferredoxin oxidoreductase, no gene assigned. MetaNetX MNXR103070.
- 4-Methyl-2-oxopentanoate + CoA + Ferredoxin (oxidized form 4:2) <=> CO2 + Ferredoxin (reduced form 4:2) + H+ + Isovaleryl-CoA in the cytosol. 4-methyl-2-oxopentaoate dehydrogenase (ferredoxin), no gene assigned. MetaNetX MNXR105214.
- 3-Methyl-2-oxobutanoate + CoA + Ferredoxin (oxidized form 4:2) <=> CO2 + Ferredoxin (reduced form 4:2) + H+ + Isobutyryl-CoA in the cytosol. 3-methyl-2-oxobutanoate dehydrogenase (ferredoxin), no gene assigned. MetaNetX MNXR105215.
- (S)-3-Methyl-2-oxopentanoate + CoA + Ferredoxin (oxidized form 4:2) <=> 2-Methylbutanoyl-CoA + CO2 + Ferredoxin (reduced form 4:2) + H+ in the cytosol. 3-methyl-2-oxopentanoate dehydrogenase (ferredoxin), no gene assigned. MetaNetX MNXR105216.
- FAD + Isovaleryl-CoA <=> 3-Methylbut-2-enoyl-CoA + FADH2 in the cytosol. 3-Methylbutanoyl-CoA:(acceptor) 2,3-oxidoreductase (EC 1.3.8.4, 1.3.8.7, 1.3.99.10), no gene assigned. Rhea 12276, 12277; KEGG R04095; MetaNetX MNXR95318.
- 3-Methylbutanoic acid + Succinyl-CoA <=> Isovaleryl-CoA + Succinate in the cytosol. 3-oxoacid CoA-transferase (Succinyl-CoA: 3-methylbutanoate), no gene assigned. MetaNetX MNXR102149.
- H2O + 2-Hydroxy-6-oxonona-2,4-diene-1,9-dioate <=> H+ + 2-Oxopent-4-enoate + Succinate in the cytosol. 2-hydroxy-6-ketonona-2,4-dienedioic acid hydrolase (EC 3.7.1.14), no gene assigned. MetaNetX MNXR138518.
- H2O + 2-Hydroxy-6-oxonona-2,4-diene-1,9-dioate <=> 2 H+ + 2-Oxopent-4-enoate + Succinate in the cytosol. 2-hydroxy-6-ketonona-2,4-dienedioic acid hydrolase (EC 3.7.1.14), no gene assigned. MetaNetX MNXR138518.
- H2O + 2-hydroxy-6-ketononatrienedioate <=> Fumarate + H+ + 2-Oxopent-4-enoate in the cytosol. 2-hydroxy-6-ketononotrienedioate hydrolase (EC 3.7.1.14), no gene assigned. MetaNetX MNXR138519.
- H2O + 2-hydroxy-6-ketononatrienedioate <=> Fumarate + 2 H+ + 2-Oxopent-4-enoate in the cytosol. 2-hydroxy-6-ketononotrienedioate hydrolase (EC 3.7.1.14), no gene assigned. MetaNetX MNXR138519.
- H2O + 2-Oxopent-4-enoate <=> 4-Hydroxy-2-oxopentanoate in the cytosol. 2-oxopent-4-enoate hydratase (EC 4.2.1.80), no gene assigned. Rhea 22580, 22581; MetaNetX MNXR126136.
- 4-Hydroxy-2-oxopentanoate <=> Acetaldehyde + Pyruvate in the cytosol. 4-hydroxy-2-oxopentanoate aldolase (EC 4.1.2.n4, 4.1.3.39), no gene assigned. KEGG R00750; MetaNetX MNXR100679.
- 2 Acetaldehyde <=> R Acetoin in the cytosol. Acetaldehyde condensation, no gene assigned. MetaNetX MNXR95211.
- 2-Deoxy-D-ribose 5-phosphate <=> Acetaldehyde + Glyceraldehyde 3-phosphate in the cytosol. Deoxyribose-phosphate aldolase (EC 4.1.2.4), no gene assigned. Rhea 12821, 12822; KEGG R01066; MetaNetX MNXR97787.
- 2-Dehydro-3-deoxy-D-galactonate 6-phosphate <=> Glyceraldehyde 3-phosphate + Pyruvate in the cytosol. 2-dehydro-3-deoxy-6-phosphogalactonate aldolase (EC 4.1.2.21, 4.1.2.55), no gene assigned. Rhea 24464, 24465; KEGG R01064; MetaNetX MNXR97220.
- Glyceraldehyde 3-phosphate + H2O <=> D-Glyceraldehyde + Phosphate in the cytosol. Glyceraldehyde-3-phosphate phosphatase, no gene assigned.
- D-Glyceraldehyde + H+ + NADH <=> Glycerol + NAD+ in the cytosol. Alcohol dehydrogenase (glycerol) (EC 1.1.1.21, 1.1.1.72), no gene assigned. Rhea 30027, 30028; KEGG R01036; MetaNetX MNXR95709.
- Glycerol 2-phosphate + H2O <=> Glycerol + Phosphate in the cytosol. Glycerol-2-phosphate phosphatase (EC 3.1.3.19), no gene assigned. Rhea 13105, 13106; KEGG R01043; MetaNetX MNXR99852.
- Glycerol 3-phosphate + H2O <=> Glycerol + Phosphate in the cytosol. Glycerol-3-phosphatase (EC 3.1.3.2, 3.1.3.21), no gene assigned. KEGG R00841; MetaNetX MNXR99894.
- Glycerol + NAD+ <=> Dihydroxyacetone + H+ + NADH in the cytosol. Glycerol dehydrogenase (EC 1.1.1.6), no gene assigned. Rhea 13769, 13770; KEGG R01034; MetaNetX MNXR100326.
- Dihydroxyacetone phosphate + H2O <=> Dihydroxyacetone + Phosphate in the cytosol. Alkaline phosphatase (EC 3.1.3.1, 3.1.3.2), no gene assigned. Rhea 51728, 51729; KEGG R01010; MetaNetX MNXR95764.
- Dihydroxyacetone + Phosphoenolpyruvate <=> Dihydroxyacetone phosphate + Pyruvate in the cytosol. Dihydroxyacetone phosphotransferase (EC 2.7.1.121), no gene assigned. Rhea 18381, 18382; KEGG R01012; MetaNetX MNXR97364.
- 6-deoxy-6-sulphofructose 1-phosphate <=> Dihydroxyacetone phosphate + Sulpholactaldehyde in the cytosol. 6-deoxy-6-sulfofructose-1-phosphate aldolase, no gene assigned.
- 2-Deoxy-5-keto-D-gluconic acid 6-phosphate <=> Dihydroxyacetone phosphate + Malonate semialdehyde in the cytosol. 2-Deoxy-5-keto-D-gluconate 6-phosphate aldolase (EC 4.1.2.29), no gene assigned. Rhea 13177, 13178; KEGG R05378; MetaNetX MNXR97072.
- L-Fuculose 1-phosphate <=> Dihydroxyacetone phosphate + L-Lactaldehyde in the cytosol. L-fuculose 1-phosphate aldolase (EC 4.1.2.17), no gene assigned. Rhea 12933, 12934; KEGG R02262; MetaNetX MNXR99470.
- Glycerol 3-phosphate + NADP+ <=> Dihydroxyacetone phosphate + H+ + NADPH in the cytosol. Glycerol-3-phosphate dehydrogenase (NADP) (EC 1.1.1.94), no gene assigned. Rhea 11096, 11097; KEGG R00844; MetaNetX MNXR99877.
- L-Rhamnulose 1-phosphate <=> Dihydroxyacetone phosphate + L-Lactaldehyde in the cytosol. Rhamnulose-1-phosphate aldolase (EC 4.1.2.19), no gene assigned. Rhea 19689, 19690; KEGG R02263; MetaNetX MNXR104043.
- D-Tagatose 1,6-biphosphate <=> Dihydroxyacetone phosphate + Glyceraldehyde 3-phosphate in the cytosol. Tagatose-bisphosphate aldolase (EC 4.1.2.40), no gene assigned. Rhea 22948, 22949; KEGG R01069; MetaNetX MNXR104798.
- H2O + L-Lactaldehyde + NAD+ <=> 2 H+ + L-Lactate + NADH in the cytosol. Lactaldehyde dehydrogenase (EC 1.2.1.22), no gene assigned. Rhea 14277, 14278; KEGG R01446; MetaNetX MNXR101018.
- 2-dehydro-3-deoxy-L-rhamnonate <=> L-Lactaldehyde + Pyruvate in the cytosol. 2-keto-3-deoxy-L-rhamnonate aldolase, no gene assigned.
- 2,3-diaminopropionate + H2O <=> 2 Ammonium + Pyruvate in the cytosol. 2,3-diaminopropionate amonnia lyase (EC 4.3.1.15), no gene assigned. Rhea 22084, 22085; KEGG R00195; MetaNetX MNXR97138.
- 2,4-Dihydroxyhept-2-enedioate <=> Pyruvate + Succinic semialdehyde in the cytosol. 2,4-dihydroxyhept-2-ene-1,7-dioic acid aldolase (EC 4.1.2.52), no gene assigned. KEGG R01647; MetaNetX MNXR138233.
- 2 Ferricytochrome c C42H52FeN8O6S2 [mitochondria] + D-Lactate [cytosol] <=> 2 Ferrocytochrome c C42H53FeN8O6S2 [mitochondria] + Pyruvate [cytosol]. D lactate dehydrogenase  cytosolicmitochondrial, no gene assigned. MetaNetX MNXR97837.
- 2 Ferricytochrome c C42H52FeN8O6S2 + L-Lactate <=> 2 Ferrocytochrome c C42H53FeN8O6S2 + Pyruvate in the mitochondria. L LACDm, no gene assigned. MetaNetX MNXR101095.
- 5-Dehydro-4-deoxy-D-glucarate <=> 2-Hydroxy-3-oxopropanoate + Pyruvate in the cytosol. 5-dehydro-4-deoxyglucarate aldolase (EC 4.1.2.20), no gene assigned. Rhea 27726, 27727; KEGG R02754; MetaNetX MNXR100219.
- Hydroxypyruvate <=> 2-Hydroxy-3-oxopropanoate in the cytosol. Hydroxypyruvate isomerase (EC 5.3.1.22), no gene assigned. Rhea 11952, 11953; KEGG R01394; MetaNetX MNXR100692.
- 2-Hydroxy-3-oxopropanoate + H+ + NADH <=> (R)-Glycerate + NAD+ in the cytosol. Tartronate semialdehyde reductase (EC 1.1.1.60), no gene assigned. Rhea 18845, 18846; KEGG R01745; MetaNetX MNXR100682.
- H+ + Hydroxypyruvate + NADH <=> (R)-Glycerate + NAD+ in the cytosol. Hydroxypyruvate reductase (NADH) (EC 1.1.1.26, 1.1.1.29, 1.1.1.81), no gene assigned. Rhea 17905, 17906; KEGG R01388; MetaNetX MNXR100325.
- H+ + Hydroxypyruvate + NADPH <=> (R)-Glycerate + NADP+ in the cytosol. Hydroxypyruvate reductase (NADPH) (EC 1.1.1.79, 1.1.1.81), no gene assigned. Rhea 18657, 18658; KEGG R01392; MetaNetX MNXR100336.
- H2O + 2(alpha-D-Mannosyl-6-phosphate)-D-glycerate <=> (R)-Glycerate + D-Mannose 6-phosphate in the cytosol. 2-O-alpha-mannosyl-6-phosphate-D-glycerate hydrolase (EC 3.2.1.170), no gene assigned. KEGG R09645; MetaNetX MNXR101397.
- ATP + D-Mannose <=> ADP + H+ + D-Mannose 6-phosphate in the cytosol. Hexokinase (D-mannose:ATP) (EC 2.7.1.1, 2.7.1.7), no gene assigned. Rhea 11028, 11029; KEGG R01326; MetaNetX MNXR95795.
- D-Mannose 6-phosphate <=> D-Fructose 6-phosphate in the cytosol. Mannose-6-phosphate isomerase (EC 5.3.1.8), no gene assigned. KEGG R01819; MetaNetX MNXR101382.
- Allulose 6-phosphate <=> D-Fructose 6-phosphate in the cytosol. Allulose 6-phosphate epimerase (EC 5.1.3.-), no gene assigned. KEGG R09031; MetaNetX MNXR95774.
- D-Fructose 6-phosphate + H2O <=> D-Fructose + Phosphate in the cytosol. D-fructose 6-phosphate phosphatase, no gene assigned. MetaNetX MNXR99077.
- D-Fructose 1-phosphate + H2O <=> D-Fructose + Phosphate in the cytosol. D-fructose 1-phosphate phosphatase, no gene assigned.
- H2O + Sucrose 6-phosphate <=> D-Fructose + D-Glucose 6-phosphate in the cytosol. Beta-fructofuranosidase (EC 3.2.1.26), no gene assigned. KEGG R03921; MetaNetX MNXR99590.
- ATP + D-Fructose <=> ADP + D-Fructose 6-phosphate + H+ in the cytosol. Hexokinase (D-fructose:ATP) (EC 2.7.1.1, 2.7.1.4), no gene assigned. KEGG R00867; MetaNetX MNXR100614.
- D-Glucosamine 6-phosphate + H2O <=> D-Fructose 6-phosphate + Ammonium in the cytosol. Glucosamine-6-phosphate deaminase (EC 3.5.99.6), no gene assigned. KEGG R00765; MetaNetX MNXR99905.
- D-Mannitol 1-phosphate + NAD+ <=> D-Fructose 6-phosphate + H+ + NADH in the cytosol. Mannitol-1-phosphate 5-dehydrogenase (EC 1.1.1.17), no gene assigned. Rhea 19661, 19662; KEGG R02703; MetaNetX MNXR101311.
- NAD+ + D-Sorbitol 6-phosphate <=> D-Fructose 6-phosphate + H+ + NADH in the cytosol. Sorbitol-6-phosphate dehydrogenase (EC 1.1.1.140), no gene assigned. Rhea 19837, 19838; KEGG R05607; MetaNetX MNXR104285.
- H2O + Sucrose <=> D-Fructose + D-Glucose in the cytosol. Sucrose hydrolyzing enzyme (EC 2.4.1.10, 2.4.1.4, 2.4.1.9, 3.2.1.10, 3.2.1.20, 3.2.1.26, 3.2.1.48), no gene assigned. KEGG R00801, R06087; MetaNetX MNXR104638.
- D-Glucose <=> D-Fructose in the cytosol. Xylose isomerase (EC 5.3.1.5), no gene assigned. Rhea 28546, 28547; KEGG R00307; MetaNetX MNXR105254.
- Maltose + Maltotriose <=> D-Glucose + Maltotetraose in the cytosol. Amylomaltase (maltotriose) (EC 2.4.1.25), no gene assigned. MetaNetX MNXR95800.
- Maltose + Maltotetraose <=> D-Glucose + Maltopentaose in the cytosol. Amylomaltase (maltotetraose) (EC 2.4.1.25), no gene assigned. MetaNetX MNXR95801.
- Maltose + Maltopentaose <=> D-Glucose + Maltohexaose in the cytosol. Amylomaltase (maltopentaose) (EC 2.4.1.25), no gene assigned. MetaNetX MNXR95802.
- Maltose + Maltohexaose <=> D-Glucose + Maltoheptaose in the cytosol. Amylomaltase (maltohexaose) (EC 2.4.1.25), no gene assigned. MetaNetX MNXR95803.
- 6-Phospho-beta-D-glucosyl-(1,4)-D-glucose + H2O <=> D-Glucose 6-phosphate + D-Glucose in the cytosol. 6-phospho-beta-glucosidase, no gene assigned. MetaNetX MNXR96242.
- Arbutin 6-phosphate + H2O <=> D-Glucose 6-phosphate + Hydroquinone in the cytosol. Arbutin 6-phosphate glucohydrolase (EC 3.2.1.86), no gene assigned. MetaNetX MNXR95165.
- Cellobiose 6 phosphate C12H21O14P <=> D-Glucose 6-phosphate + D-Glucose in the cytosol. Cellobiose hydrolase (EC 3.2.1.86), no gene assigned. KEGG R00839, R06112; MetaNetX MNXR96758.
- Fructoselysine Phosphate + H2O <=> D-Glucose 6-phosphate + L-Lysine in the cytosol. Fructoselysine phosphate deglycase, no gene assigned. MetaNetX MNXR99653.
- D-Glucose 1-phosphate <=> D-Glucose 6-phosphate in the cytosol. Phosphoglucomutase (EC 5.4.2.2, 5.4.2.5, 5.4.2.8), no gene assigned. KEGG R08639; MetaNetX MNXR102548.
- H2O + Alpha,alpha'-Trehalose 6-phosphate <=> D-Glucose 6-phosphate + D-Glucose in the cytosol. Trehalose-6-phosphate hydrolase (EC 3.2.1.122, 3.2.1.93), no gene assigned. Rhea 23008, 23009; KEGG R00837, R06113; MetaNetX MNXR104925.
- D-Glucose 6-phosphate + UDPglucose <=> H+ + Alpha,alpha'-Trehalose 6-phosphate + UDP in the cytosol. Alpha,alpha-trehalose-phosphate synthase (UDP-forming) (EC 2.4.1.15), no gene assigned. Rhea 18889, 18890; KEGG R00836, R06043; MetaNetX MNXR143415.
- H2O + Alpha,alpha'-Trehalose 6-phosphate <=> Phosphate + Trehalose in the cytosol. Trehalose-phosphatase (EC 3.1.3.12), no gene assigned. Rhea 23420, 23421; KEGG R02778, R06228; MetaNetX MNXR104926.
- H2O + Maltosyltrehalose <=> Maltose + Trehalose in the cytosol. Maltooligosyltrehalose trehalohydrolase (maltosyltrehalose), no gene assigned. MetaNetX MNXR101706.
- Acetyl-CoA + Maltose <=> Acetyl-maltose + CoA in the cytosol. Maltose O-acetyltransferase (EC 2.3.1.79), no gene assigned. KEGG R01556, R06251; MetaNetX MNXR101351.
- H2O + Maltotriose <=> D-Glucose + Maltose in the cytosol. Maltodextrin glucosidase (maltotriose) (EC 3.2.1.20), no gene assigned. MetaNetX MNXR101619.
- Cellobiose <=> 2 D-Glucose in the cytosol. Cellobiose hydrolase (EC 3.2.1.21, 3.2.1.74), no gene assigned. KEGG R00306, R06104; MetaNetX MNXR96241.
- H2O + Melibiose <=> D-Galactose + D-Glucose in the cytosol. A-galactosidase (melibiose) (EC 3.2.1.22), no gene assigned. MetaNetX MNXR138470.
- ATP + D-Galactose <=> ADP + Alpha-D-Galactose 1-phosphate + H+ in the cytosol. Galactokinase (EC 2.7.1.6), no gene assigned. Rhea 13553, 13554; KEGG R01092; MetaNetX MNXR99985.
- Alpha-D-Galactose 1-phosphate + UDPglucose <=> D-Glucose 1-phosphate + UDPgalactose in the cytosol. UDPglucose--hexose-1-phosphate uridylyltransferase (EC 2.7.7.12), no gene assigned. Rhea 13989, 13990; KEGG R00955; MetaNetX MNXR143436.
- Maltopentaose + Phosphate <=> D-Glucose 1-phosphate + Maltotetraose in the cytosol. Maltodextrin phosphorylase (maltopentaose) (EC 2.4.1.1), no gene assigned. Rhea 29647, 29648; MetaNetX MNXR101632.
- Maltohexaose + Phosphate <=> D-Glucose 1-phosphate + Maltopentaose in the cytosol. Maltodextrin phosphorylase (maltohexaose) (EC 2.4.1.1), no gene assigned. Rhea 29683, 29684; MetaNetX MNXR101633.
- Maltoheptaose + Phosphate <=> D-Glucose 1-phosphate + Maltohexaose in the cytosol. Maltodextrin phosphorylase (maltoheptaose) (EC 2.4.1.1), no gene assigned. MetaNetX MNXR101634.
- Phosphate + Trehalose <=> D-Glucose 1-phosphate + D-Glucose in the cytosol. TREP, no gene assigned.
- Acetyl-CoA + D-Glucose <=> 6-Acetyl-D-glucose + CoA in the cytosol. D-glucose O-acetyltransferase (EC 2.3.1.79), no gene assigned. MetaNetX MNXR143129.
- Glycogen C6H10O5 + H2O <=> D-Glucose in the cytosol. Glucan 1 4 alpha glucosidase, no gene assigned. MetaNetX MNXR100180.
- H2O + Lactose <=> D-Galactose + D-Glucose in the cytosol. B-galactosidase (EC 3.2.1.108, 3.2.1.23), no gene assigned. Rhea 10076, 10077; KEGG R01100, R06114; MetaNetX MNXR101000.
- H2O + Maltotetraose <=> D-Glucose + Maltotriose in the cytosol. Maltodextrin glucosidase (maltotetraose), no gene assigned. MetaNetX MNXR101620.
- H2O + Maltopentaose <=> D-Glucose + Maltotetraose in the cytosol. Maltodextrin glucosidase (maltopentaose) (EC 3.2.1.20, 3.2.1.74), no gene assigned. MetaNetX MNXR101621.
- H2O + Maltohexaose <=> D-Glucose + Maltopentaose in the cytosol. Maltodextrin glucosidase (maltohexaose) (EC 3.2.1.20), no gene assigned. MetaNetX MNXR101622.
- H2O + Maltoheptaose <=> D-Glucose + Maltohexaose in the cytosol. Maltodextrin glucosidase (maltoheptaose) (EC 3.2.1.20), no gene assigned. MetaNetX MNXR101623.
- H2O + Salicin <=> 2-(Hydroxymethyl)phenol + D-Glucose in the cytosol. Salicin hydrolase (EC 3.2.1.21), no gene assigned. MetaNetX MNXR104263.
- H2O + Trehalose <=> 2 D-Glucose in the cytosol. Alpha,alpha-trehalase (EC 3.2.1.28), no gene assigned. Rhea 20868, 20869; KEGG R00010, R06103; MetaNetX MNXR95163.
- 1,4-alpha-D-glucan <=> Maltohexaose in the cytosol. Alpha-amylase, no gene assigned. MetaNetX MNXR95153.
- Maltohexaose <=> Maltotetraosyltrehalose in the cytosol. Maltooligosyltrehalose synthase (maltohexaose), no gene assigned. MetaNetX MNXR101713.
- H2O + Maltotetraosyltrehalose <=> Maltotetraose + Trehalose in the cytosol. Maltooligosyltrehalose trehalohydrolase (maltotetraosyltrehalose), no gene assigned. MetaNetX MNXR101708.
- Maltotetraose <=> Maltosyltrehalose in the cytosol. Maltooligosyltrehalose synthase (maltotetraose), no gene assigned. MetaNetX MNXR101711.
- H2O + Maltotriosyltrehalose <=> Maltotriose + Trehalose in the cytosol. Maltooligosyltrehalose trehalohydrolase (maltotriosyltrehalose), no gene assigned. MetaNetX MNXR101707.
- H2O + Maltopentaosyltrehalose <=> Maltopentaose + Trehalose in the cytosol. Maltooligosyltrehalose trehalohydrolase (maltopentaosyltrehalose), no gene assigned. MetaNetX MNXR101709.
- Maltopentaose <=> Maltotriosyltrehalose in the cytosol. Maltooligosyltrehalose synthase (maltopentaose), no gene assigned. MetaNetX MNXR101712.
- Trehalose <=> Maltose in the cytosol. Maltose trehalose isomerase (EC 5.4.99.16), no gene assigned. Rhea 15145, 15146; KEGG R01557, R06218; MetaNetX MNXR101757.
- UDPglucose <=> UDPgalactose in the cytosol. UDPglucose 4-epimerase (EC 5.1.3.2), no gene assigned. Rhea 22168, 22169; KEGG R00291; MetaNetX MNXR143428.
- Maltoheptaose <=> Maltopentaosyltrehalose in the cytosol. Maltooligosyltrehalose synthase (maltoheptaose), no gene assigned. MetaNetX MNXR101714.
- H2O + D-Mannose 6-phosphate <=> D-Mannose + Phosphate in the cytosol. Mannose 6-phosphate phosphatase, no gene assigned. Rhea 28554, 28555; MetaNetX MNXR101671.
- D-Mannose 1-phosphate <=> D-Mannose 6-phosphate in the cytosol. Phosphomannomutase (EC 5.4.2.8), no gene assigned. Rhea 11140, 11141; KEGG R01818; MetaNetX MNXR101729.
- D-Malate + NAD+ <=> CO2 + NADH + Pyruvate in the cytosol. Malate decarboxylating oxidoreductase (decarboxylating) (EC 1.1.1.83), no gene assigned. Rhea 18365, 18366; KEGG R00215; MetaNetX MNXR101339.
- H+ + NADH + Sulpholactaldehyde <=> 2,3-Dihydroxypropane-1-sulfonate + NAD+ in the cytosol. 3-sulfolactaldehyde reductase, no gene assigned.
- ATP + Glycerol <=> ADP + Glycerol 3-phosphate + H+ in the cytosol. Glycerol kinase (EC 2.7.1.30), no gene assigned. Rhea 21644, 21645; KEGG R00847; MetaNetX MNXR100348.
- H2O + 1-(?-D-sulfoquinovosyl)glycerol <=> Glycerol + Sulphoquinovose in the cytosol. Sulfoquinovosidase, no gene assigned.
- Sulphoquinovose <=> 6-deoxy-6-sulphofructose in the cytosol. Sulfoquinovose isomerase, no gene assigned.
- ATP + 6-deoxy-6-sulphofructose <=> ADP + H+ + 6-deoxy-6-sulphofructose 1-phosphate in the cytosol. 6-deoxy-6-sulfofructose kinase, no gene assigned.
- Propanoyl-CoA + Succinate <=> Propionate (n-C3:0) + Succinyl-CoA in the cytosol. Propanoyl-CoA: succinate CoA-transferase (EC 2.8.3.1), no gene assigned. MetaNetX MNXR103103.
- ADP + Propanoyl phosphate <=> ATP + Propionate (n-C3:0) in the cytosol. Propionate kinase (EC 2.7.2.15), no gene assigned. MetaNetX MNXR95897.
- Succinyl-CoA <=> (S)-Methylmalonyl-CoA in the cytosol. Methylmalonyl-CoA mutase, no gene assigned. MetaNetX MNXR101660.
- H+ + (S)-Methylmalonyl-CoA <=> CO2 + Propanoyl-CoA in the cytosol. Methylmalonyl-CoA decarboxylase (EC 4.1.1.41, 4.1.1.9), no gene assigned. Rhea 21396, 21397; KEGG R00923; MetaNetX MNXR101656.
- 2-Oxobutanoate + CoA <=> Formate + Propanoyl-CoA in the cytosol. 2-Oxobutanoate formate lyase (EC 2.3.1.54), no gene assigned. Rhea 28054, 28055; KEGG R06987; MetaNetX MNXR102135.
- Formyl-CoA(4-) + Oxalate <=> Formate + Oxalyl-CoA in the cytosol. Formyl-CoA Transferase (EC 2.8.3.16), no gene assigned. Rhea 16545, 16546; KEGG R07290; MetaNetX MNXR99616.
- H+ + Oxalyl-CoA <=> CO2 + Formyl-CoA(4-) in the cytosol. Oxalyl-CoA decarboxylase (EC 4.1.1.8), no gene assigned. Rhea 19333, 19334; KEGG R01908; MetaNetX MNXR102239.
- NADP+ + Propanoyl-CoA <=> H+ + NADPH + Propenoyl-CoA in the cytosol. Propanoyl-CoA:NADP+ 2-oxidoreductase (EC 1.3.1.-, 1.3.1.84), no gene assigned. Rhea 26454, 26455; KEGG R00919; MetaNetX MNXR102415.
- Phosphate + Propanoyl-CoA <=> CoA + Propanoyl phosphate in the cytosol. Phosphate acetyltransferase (EC 2.3.1.222, 2.3.1.8), no gene assigned. Rhea 28046, 28047; KEGG R00921; MetaNetX MNXR102416.
- (R)-Methylmalonyl-CoA <=> (S)-Methylmalonyl-CoA in the cytosol. Methylmalonyl-CoA epimerase (EC 5.1.99.1), no gene assigned. Rhea 20553, 20554; KEGG R02765; MetaNetX MNXR101657.
- Succinyl-CoA <=> (R)-Methylmalonyl-CoA in the cytosol. Methylmalonyl-CoA mutase (EC 5.4.99.2), no gene assigned. Rhea 22888, 22889; KEGG R00833; MetaNetX MNXR101661.
- 2-Oxoglutarate + O2 + Taurine <=> Aminoacetaldehyde + CO2 + H+ + Sulfite + Succinate in the cytosol. Taurine dioxygenase (EC 1.14.11.17), no gene assigned. Rhea 15909, 15910; KEGG R05320; MetaNetX MNXR104730.
- UDPglucose <=> 1 3 beta D Glucan C6H10O5 + H+ + UDP in the cytosol. 1 3 beta glucan synthase, no gene assigned. MetaNetX MNXR142608.
- 3-Hydroxypropanal + H+ + NADPH <=> 1,3-Propanediol + NADP+ in the cytosol. 1,3-propanediol dehydrogenase, no gene assigned.
- UDPglucose <=> 1 6 beta D Glucan C6H10O5 + H+ + UDP in the cytosol. 1 6 beta glucan synthase, no gene assigned. MetaNetX MNXR142611.
- 2-Dehydro-D-gluconate + H+ + NADH <=> D-Gluconate + NAD+ in the cytosol. 2-dehydro-D-gluconate reductase (NADH), no gene assigned. Rhea 27910, 27911; MetaNetX MNXR94783.
- 2-Dehydro-D-gluconate + H+ + NADPH <=> D-Gluconate + NADP+ in the cytosol. 2-dehydro-D-gluconate reductase (NADPH) (EC 1.1.1.215), no gene assigned. Rhea 16653, 16654; KEGG R01739; MetaNetX MNXR94784.
- 2-Dehydro-L-gulonate + H+ + NADH <=> D-Gluconate + NAD+ in the cytosol. 2-Dehydro-L-gulonate reductase to gluconate (NADH), no gene assigned. MetaNetX MNXR94785.